Cecum.out.p_ctg.gfa.seq.fa.len.circular.fa.152 (ParkinsonLab/ChickenGIT_modeling): PWY-8440
Organism: an organism or community that the file does not name
4 reactions and 2 genes.

- NAD + 1,2-Ethanediol <=> H+ + NADH + Glycolaldehyde in the cytosol. 1,2-Ethanediol:NAD+ oxidoreductase (EC 1.1.1.77), encoded by Cecum_out_p_ctg_gfa_seq_fa_len_circular__1288627_1287488 or Cecum_out_p_ctg_gfa_seq_fa_len_circular__583890_581332. KEGG R01781; MetaNetX MNXR107167.
- NAD + 1,2-Propanediol <=> H+ + NADH + L-Lactaldehyde in the cytosol. Propane-1,2-diol:NAD+ oxidoreductase (EC 1.1.1.77), encoded by Cecum_out_p_ctg_gfa_seq_fa_len_circular__1288627_1287488 or Cecum_out_p_ctg_gfa_seq_fa_len_circular__583890_581332. KEGG R02257; MetaNetX MNXR107413.
- NAD + (2S)-propane-1,2-diol <=> H+ + NADH + L-Lactaldehyde in the cytosol. (S)-Propane-1,2-diol:NAD+ oxidoreductase (EC 1.1.1.77), encoded by Cecum_out_p_ctg_gfa_seq_fa_len_circular__1288627_1287488 or Cecum_out_p_ctg_gfa_seq_fa_len_circular__583890_581332.
- NAD + (R)-1,2-Propanediol <=> H+ + NADH + D-Lactaldehyde in the cytosol. (R)-Propane-1,2-diol:NAD+ oxidoreductase (EC 1.1.1.77), encoded by Cecum_out_p_ctg_gfa_seq_fa_len_circular__1288627_1287488 or Cecum_out_p_ctg_gfa_seq_fa_len_circular__583890_581332. KEGG R03080; MetaNetX MNXR95713.